Generated by homology with MetaCyc database (JunGeng/Microbiota-D3), a genome-scale metabolic model of Pseudocoprococcus catus: subsystems with one or two reactions (part 1 of 4)

hydrogen sulfide biosynthesis II (mammalian)
- L-cysteine + H2O → ammonium + hydrogen sulfide + pyruvate in the system. L-cysteine desulfhydrase;L-cysteine desulfidase (EC 4.4.1.1, 4.4.1.28), encoded by WP_117526589.1.

L-lactaldehyde degradation (anaerobic)
- NAD+ + (S)-propane-1,2-diol ⇌ (S)-lactaldehyde + NADH + H+ in the system. L-1,2-propanediol oxidoreductase;L-lactaldehyde reductase (EC 1.1.1.77), encoded by WP_015512916.1.

pyruvate fermentation to lactate
- (S)-lactate + NAD+ ⇌ NADH + H+ + pyruvate in the system. L-lactate dehydrogenase (EC 1.1.1.27), encoded by WP_117526420.1 or WP_117526885.1 or WP_117528267.1.

CMP-legionaminate biosynthesis I
- beta-D-fructofuranose 6-phosphate + L-glutamine ⇌ D-Glucosamine phosphate + L-glutamate in the system. glutamine:fructose-6-phosphate amidotransferase;D-glucosamine-6-phosphate synthase;glutaminemdashfructose-6-phosphate transaminase;glucosamine:fructose-6-phosphate aminotransferase;L-glutaminemdashD-fructose-6-phosphate aminotransferase;glucosamine-fructose-6-phosphate aminotransferase (EC 2.6.1.16), encoded by WP_117527642.1.
- D-Glucosamine phosphate ⇌ alpha-D-glucosamine 1-phosphate in the system. phosphoglucosamine mutase (EC 5.4.2.10), encoded by WP_015514583.1.

adenine and adenosine salvage III
- hypoxanthine + 5-phospho-alpha-D-ribose 1-diphosphate → IMP + diphosphate in the system. hypoxanthine phosphoribosyltransferase (EC 2.4.2.8), encoded by WP_117526699.1.

bacimethrin and bacimethrin pyrophosphate biosynthesis
- ATP + bacimethrin → AMP + bacimethrin pyrophosphate + H+ in the system. bacimethrin diphosphokinase, encoded by WP_015513446.1. PMID 24654570.

L-serine biosynthesis II
- (R)-glycerate + NAD(P)+ ⇌ NADH-P-OR-NOP + hydroxypyruvate + H+ in the system. hydroxypyruvate reductase;hydroxypyruvate oxidoreductase;hydroxypyruvate reductase Me (EC 1.1.1.81), encoded by WP_117526661.1.

[2Fe-2S] iron-sulfur cluster biosynthesis
- L-cysteine + -Cys- → L-alanine + 3-disulfanylalanine residue in the system. cysteine desulfurase;L-cysteine desulfurase (EC 2.8.1.7), encoded by WP_015514166.1 or WP_015514597.1.

L-methionine biosynthesis I
- L-homoserine + succinyl-CoA → coenzyme A + O-succinyl-L-homoserine in the system. homoserine O-succinyltransferase (EC 2.3.1.46), encoded by WP_015515284.1.
- 2-iminopropanoate + H2O → ammonium + pyruvate in the system. 2-iminopropanoate deaminase (EC 3.5.99.10), encoded by WP_015515074.1.

fructoselysine and psicoselysine degradation
- ATP + N6-(D-fructosyl)-L-lysine → ADP + N6-(6-phospho-D-fructosyl)-L-lysine + H+ in the system. fructoselysine 6-kinase (EC 2.7.1.218), encoded by WP_117528585.1.
- N6-(D-fructosyl)-L-lysine ⇌ N6-(D-psicosyl)-L-lysine in the system. fructoselysine 3-epimerase (EC 5.1.3.41), encoded by WP_117528584.1.

adenosine nucleotides degradation I
- hypoxanthine + NAD+ + H2O → NADH + H+ + xanthine in the system. hypoxanthine hydroxylase;hypoxanthine dehydrogenase (EC 1.17.1.4), encoded by WP_015514666.1 or WP_015514667.1 or WP_015514668.1 or WP_015514671.1 or WP_117529227.1.
- NAD+ + H2O + xanthine ⇌ NADH + H+ + urate in the system. xanthine:NAD+ oxidoreductase;xanthine dehydrogenase (EC 1.17.1.4), encoded by WP_015514666.1 or WP_015514667.1 or WP_015514668.1 or WP_015514671.1 or WP_117529227.1.

adenosine nucleotides degradation II
- hypoxanthine + NAD+ + H2O → NADH + H+ + xanthine in the system. hypoxanthine hydroxylase;hypoxanthine dehydrogenase (EC 1.17.1.4), encoded by WP_015514666.1 or WP_015514667.1 or WP_015514668.1 or WP_015514671.1 or WP_117529227.1.
- NAD+ + H2O + xanthine ⇌ NADH + H+ + urate in the system. xanthine:NAD+ oxidoreductase;xanthine dehydrogenase (EC 1.17.1.4), encoded by WP_015514666.1 or WP_015514667.1 or WP_015514668.1 or WP_015514671.1 or WP_117529227.1.

caffeine degradation III (bacteria, via demethylation)
- NAD+ + H2O + xanthine ⇌ NADH + H+ + urate in the system. xanthine:NAD+ oxidoreductase;xanthine dehydrogenase (EC 1.17.1.4), encoded by WP_015514666.1 or WP_015514667.1 or WP_015514668.1 or WP_015514671.1 or WP_117529227.1.

guanosine nucleotides degradation I
- NAD+ + H2O + xanthine ⇌ NADH + H+ + urate in the system. xanthine:NAD+ oxidoreductase;xanthine dehydrogenase (EC 1.17.1.4), encoded by WP_015514666.1 or WP_015514667.1 or WP_015514668.1 or WP_015514671.1 or WP_117529227.1.

guanosine nucleotides degradation II
- guanine + H+ + H2O → ammonium + xanthine in the system. guanine deaminase (EC 3.5.4.3), encoded by WP_117528965.1 or WP_117529257.1.
- NAD+ + H2O + xanthine ⇌ NADH + H+ + urate in the system. xanthine:NAD+ oxidoreductase;xanthine dehydrogenase (EC 1.17.1.4), encoded by WP_015514666.1 or WP_015514667.1 or WP_015514668.1 or WP_015514671.1 or WP_117529227.1.

guanosine nucleotides degradation III
- guanine + H+ + H2O → ammonium + xanthine in the system. guanine deaminase (EC 3.5.4.3), encoded by WP_117528965.1 or WP_117529257.1.
- NAD+ + H2O + xanthine ⇌ NADH + H+ + urate in the system. xanthine:NAD+ oxidoreductase;xanthine dehydrogenase (EC 1.17.1.4), encoded by WP_015514666.1 or WP_015514667.1 or WP_015514668.1 or WP_015514671.1 or WP_117529227.1.

inosine 5'-phosphate degradation
- NAD+ + H2O + xanthine ⇌ NADH + H+ + urate in the system. xanthine:NAD+ oxidoreductase;xanthine dehydrogenase (EC 1.17.1.4), encoded by WP_015514666.1 or WP_015514667.1 or WP_015514668.1 or WP_015514671.1 or WP_117529227.1.

theophylline degradation
- NAD+ + H2O + xanthine ⇌ NADH + H+ + urate in the system. xanthine:NAD+ oxidoreductase;xanthine dehydrogenase (EC 1.17.1.4), encoded by WP_015514666.1 or WP_015514667.1 or WP_015514668.1 or WP_015514671.1 or WP_117529227.1.

1,2-propanediol biosynthesis from lactate (engineered)
- acetyl-CoA + (S)-lactate ⇌ acetate + (S)-lactoyl-CoA in the system. (S)-lactate CoA-transferase (EC 2.8.3.1), encoded by WP_117528190.1. PMID 25007409.
- acetyl-CoA + (R)-lactate ⇌ acetate + (R)-lactoyl-CoA in the system. (R)-lactate CoA-transferase (EC 2.8.3.1), encoded by WP_117528190.1. PMID 25007409.

3,8-divinyl-chlorophyllide a biosynthesis II (anaerobic)
- coproporphyrinogen III + 2 S-Adenosyl-L-methionine → 2 CO2 + 2 5'-deoxyadenosine + 2 L-methionine + protoporphyrinogen IX in the system. coproporphyrinogen dehydrogenase;coproporphyrinogen III dehydrogenase (EC 1.3.98.3), encoded by WP_117528181.1.

heme b biosynthesis II (anaerobic)
- coproporphyrinogen III + 2 S-Adenosyl-L-methionine → 2 CO2 + 2 5'-deoxyadenosine + 2 L-methionine + protoporphyrinogen IX in the system. coproporphyrinogen dehydrogenase;coproporphyrinogen III dehydrogenase (EC 1.3.98.3), encoded by WP_117528181.1.

tetrahydrofolate biosynthesis
- (7,8-dihydropterin-6-yl)methyl diphosphate + 4-aminobenzoate → 7,8-dihydropteroate + diphosphate in the system. (2-amino-4-hydroxy-7,8-dihydropteridin-6-yl)methyl-diphosphate:4-aminobenzoate 2-amino-4-hydroxydihydropteridine-6-methenyltransferase;dihydropteroate synthase (EC 2.5.1.15), encoded by WP_117529132.1.
- 7,8-dihydropteroate + ATP + L-glutamate → ADP + 7,8-dihydrofolate monoglutamate + H+ + phosphate in the system. dihydrofolate synthetase;folylpolyglutamate synthase (EC 6.3.2.12), encoded by WP_117529134.1.

6-hydroxymethyl-dihydropterin diphosphate biosynthesis I
- 6-(hydroxymethyl)-7,8-dihydropterin + ATP → AMP + (7,8-dihydropterin-6-yl)methyl diphosphate + H+ in the system. 2-amino-4-hydroxy-6-hydroxymethyldihydropteridine pyrophosphokinase;ATP:2-amino-4-hydroxy-6-hydroxymethyl-7,8-dihydropteridine 6-diphosphotransferase;2-amino-4-hydroxy-6-hydroxymethyldihydropteridine diphosphokinase;6-hydroxymethyl-7,8-dihydropterin pyrophosphokinase (EC 2.7.6.3), encoded by WP_117529131.1.
- GTP + H2O → 7,8-dihydroneopterin 3'-triphosphate + formate + H+ in the system. GTP cyclohydrolase;GTP cyclohydrolase I (EC 3.5.4.16), encoded by WP_117528509.1.

6-hydroxymethyl-dihydropterin diphosphate biosynthesis II (Methanocaldococcus)
- 6-(hydroxymethyl)-7,8-dihydropterin + ATP → AMP + (7,8-dihydropterin-6-yl)methyl diphosphate + H+ in the system. 2-amino-4-hydroxy-6-hydroxymethyldihydropteridine pyrophosphokinase;ATP:2-amino-4-hydroxy-6-hydroxymethyl-7,8-dihydropteridine 6-diphosphotransferase;2-amino-4-hydroxy-6-hydroxymethyldihydropteridine diphosphokinase;6-hydroxymethyl-7,8-dihydropterin pyrophosphokinase (EC 2.7.6.3), encoded by WP_117529131.1.

6-hydroxymethyl-dihydropterin diphosphate biosynthesis III (Chlamydia)
- 6-(hydroxymethyl)-7,8-dihydropterin + ATP → AMP + (7,8-dihydropterin-6-yl)methyl diphosphate + H+ in the system. 2-amino-4-hydroxy-6-hydroxymethyldihydropteridine pyrophosphokinase;ATP:2-amino-4-hydroxy-6-hydroxymethyl-7,8-dihydropteridine 6-diphosphotransferase;2-amino-4-hydroxy-6-hydroxymethyldihydropteridine diphosphokinase;6-hydroxymethyl-7,8-dihydropterin pyrophosphokinase (EC 2.7.6.3), encoded by WP_117529131.1.
- GTP + 3 H2O → 2,5-diamino-6-(5-phospho-D-ribosylamino)pyrimidin-4(3H)-one + formate + diphosphate + 2 H+ in the system. GTP cyclohydrolase II (EC 3.5.4.25), encoded by WP_015513956.1.

6-hydroxymethyl-dihydropterin diphosphate biosynthesis IV (Plasmodium)
- 6-(hydroxymethyl)-7,8-dihydropterin + ATP → AMP + (7,8-dihydropterin-6-yl)methyl diphosphate + H+ in the system. 2-amino-4-hydroxy-6-hydroxymethyldihydropteridine pyrophosphokinase;ATP:2-amino-4-hydroxy-6-hydroxymethyl-7,8-dihydropteridine 6-diphosphotransferase;2-amino-4-hydroxy-6-hydroxymethyldihydropteridine diphosphokinase;6-hydroxymethyl-7,8-dihydropterin pyrophosphokinase (EC 2.7.6.3), encoded by WP_117529131.1.
- GTP + H2O → 7,8-dihydroneopterin 3'-triphosphate + formate + H+ in the system. GTP cyclohydrolase;GTP cyclohydrolase I (EC 3.5.4.16), encoded by WP_117528509.1.

6-hydroxymethyl-dihydropterin diphosphate biosynthesis V (Pyrococcus)
- 6-(hydroxymethyl)-7,8-dihydropterin + ATP → AMP + (7,8-dihydropterin-6-yl)methyl diphosphate + H+ in the system. 2-amino-4-hydroxy-6-hydroxymethyldihydropteridine pyrophosphokinase;ATP:2-amino-4-hydroxy-6-hydroxymethyl-7,8-dihydropteridine 6-diphosphotransferase;2-amino-4-hydroxy-6-hydroxymethyldihydropteridine diphosphokinase;6-hydroxymethyl-7,8-dihydropterin pyrophosphokinase (EC 2.7.6.3), encoded by WP_117529131.1.

guanine and guanosine salvage
- guanine + 5-phospho-alpha-D-ribose 1-diphosphate → GMP + diphosphate in the system. guanine phosphoribosyltransferase (EC 2.4.2.8), encoded by WP_117526699.1.

guanine and guanosine salvage II
- guanine + 5-phospho-alpha-D-ribose 1-diphosphate → GMP + diphosphate in the system. guanine phosphoribosyltransferase (EC 2.4.2.8), encoded by WP_117526699.1.

toxoflavin biosynthesis
- GTP + 3 H2O → 2,5-diamino-6-(5-phospho-D-ribosylamino)pyrimidin-4(3H)-one + formate + diphosphate + 2 H+ in the system. GTP cyclohydrolase II (EC 3.5.4.25), encoded by WP_015513956.1.
- 5-amino-6-(5-phospho-D-ribitylamino)uracil + H2O → 5-amino-6-(D-ribitylamino)uracil + phosphate in the system. 5-amino-6-(5-phospho-D-ribitylamino)uracil phosphatase (EC 3.1.3.104), encoded by WP_117526619.1 or WP_117528926.1 or WP_117528927.1.

drosopterin and aurodrosopterin biosynthesis
- GTP + H2O → 7,8-dihydroneopterin 3'-triphosphate + formate + H+ in the system. GTP cyclohydrolase;GTP cyclohydrolase I (EC 3.5.4.16), encoded by WP_117528509.1.
- 7,8-dihydropterin + H+ + H2O → ammonium + 7,8-dihydrolumazine in the system. 7,8-dihydropterin deaminase (EC 3.5.4.3), encoded by WP_117529257.1. PMID 19567870.

erythro-tetrahydrobiopterin biosynthesis I
- GTP + H2O → 7,8-dihydroneopterin 3'-triphosphate + formate + H+ in the system. GTP cyclohydrolase;GTP cyclohydrolase I (EC 3.5.4.16), encoded by WP_117528509.1.

erythro-tetrahydrobiopterin biosynthesis II
- GTP + H2O → 7,8-dihydroneopterin 3'-triphosphate + formate + H+ in the system. GTP cyclohydrolase;GTP cyclohydrolase I (EC 3.5.4.16), encoded by WP_117528509.1.

preQ0 biosynthesis
- GTP + H2O → 7,8-dihydroneopterin 3'-triphosphate + formate + H+ in the system. GTP cyclohydrolase;GTP cyclohydrolase I (EC 3.5.4.16), encoded by WP_117528509.1.

tetrahydromonapterin biosynthesis
- GTP + H2O → 7,8-dihydroneopterin 3'-triphosphate + formate + H+ in the system. GTP cyclohydrolase;GTP cyclohydrolase I (EC 3.5.4.16), encoded by WP_117528509.1.

threo-tetrahydrobiopterin biosynthesis
- GTP + H2O → 7,8-dihydroneopterin 3'-triphosphate + formate + H+ in the system. GTP cyclohydrolase;GTP cyclohydrolase I (EC 3.5.4.16), encoded by WP_117528509.1.

tRNA-uridine 2-thiolation (yeast mitochondria)
- an oxidized electron carrier + glycine + GTP + (-)CH2H4folate + H2O + a tRNA uridine34 → DIHYDROFOLATE-GLU-N + A(H2) + GDP + 2 H+ + phosphate + 5-carbo-me-ami-me-ur-34-tRNALeu in the system. 5-carboxymethylaminomethyluridineuridine-[tRNA] synthase;5-carboxymethylaminomethyluridine-tRNA synthase, encoded by WP_117528533.1.
- L-cysteine + -Cys- → L-alanine + C15812 in the system. cysteine desulfurase;L-cysteine:[protein cysteine] sulfurtransferase, encoded by WP_015514166.1 or WP_015514597.1.

(3R)-linalool biosynthesis
- dimethylallyl diphosphate + isopentenyl diphosphate → geranyl diphosphate + diphosphate in the system. geranyl pyrophosphate synthase;dimethylallyltransferase;geranylpyrophosphate synthase;geranyl diphosphate synthase;dimethylallyltranstransferase (EC 2.5.1.1), encoded by WP_015512693.1.

(3S)-linalool biosynthesis
- dimethylallyl diphosphate + isopentenyl diphosphate → geranyl diphosphate + diphosphate in the system. geranyl pyrophosphate synthase;dimethylallyltransferase;geranylpyrophosphate synthase;geranyl diphosphate synthase;dimethylallyltranstransferase (EC 2.5.1.1), encoded by WP_015512693.1.

all-trans-farnesol biosynthesis
- dimethylallyl diphosphate + isopentenyl diphosphate → geranyl diphosphate + diphosphate in the system. geranyl pyrophosphate synthase;dimethylallyltransferase;geranylpyrophosphate synthase;geranyl diphosphate synthase;dimethylallyltranstransferase (EC 2.5.1.1), encoded by WP_015512693.1.
- isopentenyl diphosphate + geranyl diphosphate → (2E,6E)-farnesyl diphosphate + diphosphate in the system. farnesyl diphosphate synthase;omega,E,E-farnesyl diphosphate synthase;farnesyl pyrophosphate synthase (EC 2.5.1.10), encoded by WP_015512693.1.

bisabolene biosynthesis (engineered)
- dimethylallyl diphosphate + isopentenyl diphosphate → geranyl diphosphate + diphosphate in the system. geranyl pyrophosphate synthase;dimethylallyltransferase;geranylpyrophosphate synthase;geranyl diphosphate synthase;dimethylallyltranstransferase (EC 2.5.1.1), encoded by WP_015512693.1.
- isopentenyl diphosphate + geranyl diphosphate → (2E,6E)-farnesyl diphosphate + diphosphate in the system. farnesyl diphosphate synthase;omega,E,E-farnesyl diphosphate synthase;farnesyl pyrophosphate synthase (EC 2.5.1.10), encoded by WP_015512693.1.

geranyl diphosphate biosynthesis
- dimethylallyl diphosphate + isopentenyl diphosphate → geranyl diphosphate + diphosphate in the system. geranyl pyrophosphate synthase;dimethylallyltransferase;geranylpyrophosphate synthase;geranyl diphosphate synthase;dimethylallyltranstransferase (EC 2.5.1.1), encoded by WP_015512693.1.

ipsdienol biosynthesis
- dimethylallyl diphosphate + isopentenyl diphosphate → geranyl diphosphate + diphosphate in the system. geranyl pyrophosphate synthase;dimethylallyltransferase;geranylpyrophosphate synthase;geranyl diphosphate synthase;dimethylallyltranstransferase (EC 2.5.1.1), encoded by WP_015512693.1.

linalool biosynthesis I
- dimethylallyl diphosphate + isopentenyl diphosphate → geranyl diphosphate + diphosphate in the system. geranyl pyrophosphate synthase;dimethylallyltransferase;geranylpyrophosphate synthase;geranyl diphosphate synthase;dimethylallyltranstransferase (EC 2.5.1.1), encoded by WP_015512693.1.

mono-trans, poly-cis decaprenyl phosphate biosynthesis
- dimethylallyl diphosphate + isopentenyl diphosphate → geranyl diphosphate + diphosphate in the system. geranyl pyrophosphate synthase;dimethylallyltransferase;geranylpyrophosphate synthase;geranyl diphosphate synthase;dimethylallyltranstransferase (EC 2.5.1.1), encoded by WP_015512693.1.

stellatic acid biosynthesis
- dimethylallyl diphosphate + isopentenyl diphosphate → geranyl diphosphate + diphosphate in the system. geranyl pyrophosphate synthase;dimethylallyltransferase;geranylpyrophosphate synthase;geranyl diphosphate synthase;dimethylallyltranstransferase (EC 2.5.1.1), encoded by WP_015512693.1.
- isopentenyl diphosphate + geranyl diphosphate → (2E,6E)-farnesyl diphosphate + diphosphate in the system. farnesyl diphosphate synthase;omega,E,E-farnesyl diphosphate synthase;farnesyl pyrophosphate synthase (EC 2.5.1.10), encoded by WP_015512693.1.

trans, trans-farnesyl diphosphate biosynthesis
- dimethylallyl diphosphate + isopentenyl diphosphate → geranyl diphosphate + diphosphate in the system. geranyl pyrophosphate synthase;dimethylallyltransferase;geranylpyrophosphate synthase;geranyl diphosphate synthase;dimethylallyltranstransferase (EC 2.5.1.1), encoded by WP_015512693.1.
- isopentenyl diphosphate + geranyl diphosphate → (2E,6E)-farnesyl diphosphate + diphosphate in the system. farnesyl diphosphate synthase;omega,E,E-farnesyl diphosphate synthase;farnesyl pyrophosphate synthase (EC 2.5.1.10), encoded by WP_015512693.1.

viridicatumtoxin biosynthesis
- dimethylallyl diphosphate + isopentenyl diphosphate → geranyl diphosphate + diphosphate in the system. geranyl pyrophosphate synthase;dimethylallyltransferase;geranylpyrophosphate synthase;geranyl diphosphate synthase;dimethylallyltranstransferase (EC 2.5.1.1), encoded by WP_015512693.1.

purine deoxyribonucleosides salvage
- ATP + dGMP ⇌ ADP + dGDP in the system. dGMP kinase;deoxyguanylate kinase (EC 2.7.4.13, 2.7.4.12), encoded by WP_015514579.1.
- ATP + dGDP → ADP + dGTP in the system. dGDP kinase (EC 2.7.4.6), encoded by WP_015513742.1.

methylglyoxal degradation I
- (R)-S-lactoylglutathione + H2O → (R)-lactate + glutathione + H+ in the system. S-lactoylglutathione hydrolase;glyoxalase II (cytoplasmic);hydroxyacylglutathione hydrolase (EC 3.1.2.6), encoded by WP_117528179.1.

folate polyglutamylation
- L-serine + H4PteGlun ⇌ glycine + (-)CH2H4folate + H2O in the system. serine hydroxymethyltransferase;5,10-methylenetetrahydrofolate:glycine hydroxymethyltransferase (EC 2.1.2.1), encoded by WP_015515432.1.
- ATP + formate + H4PteGlun ⇌ ADP + FORMYL-THF-GLU-N + phosphate in the system. formate--tetrahydrofolate ligase;formate:tetrahydrofolate ligase;formyltetrahydrofolate synthetase;formate:tetrahydropteroylpolyglutamate ligase;formate-tetrahydrofolate ligase (EC 6.3.4.3), encoded by WP_117526958.1.

glycine betaine degradation I
- L-serine + H4PteGlun ⇌ glycine + (-)CH2H4folate + H2O in the system. serine hydroxymethyltransferase;5,10-methylenetetrahydrofolate:glycine hydroxymethyltransferase (EC 2.1.2.1), encoded by WP_015515432.1.
- 2-iminopropanoate + H2O → ammonium + pyruvate in the system. 2-iminopropanoate deaminase (EC 3.5.99.10), encoded by WP_015515074.1.

glycine betaine degradation II (mammalian)
- L-serine + H4PteGlun ⇌ glycine + (-)CH2H4folate + H2O in the system. serine hydroxymethyltransferase;5,10-methylenetetrahydrofolate:glycine hydroxymethyltransferase (EC 2.1.2.1), encoded by WP_015515432.1.

glycine biosynthesis I
- L-serine + H4PteGlun ⇌ glycine + (-)CH2H4folate + H2O in the system. serine hydroxymethyltransferase;5,10-methylenetetrahydrofolate:glycine hydroxymethyltransferase (EC 2.1.2.1), encoded by WP_015515432.1.

photorespiration
- L-serine + H4PteGlun ⇌ glycine + (-)CH2H4folate + H2O in the system. serine hydroxymethyltransferase;5,10-methylenetetrahydrofolate:glycine hydroxymethyltransferase (EC 2.1.2.1), encoded by WP_015515432.1.

rhizocticin A and B biosynthesis
- 2-keto-4-hydroxy-5-phosphopentanoate + L-Amino-Acids → 2-Oxo-carboxylates + 2-amino-4-hydroxy-5-phosphonopentanoate in the system. L-alpha-amino acid transaminase, encoded by WP_117528860.1. PMID 20142038.
- 2-keto-5-phospho-3-cis-pentenoate + L-Amino-Acids → 2-Oxo-carboxylates + L-2-amino-5-phosphono-3-cis-pentenoate in the system. L-alpha-amino acid transaminase, encoded by WP_117528860.1. PMID 20142038.

glycolate and glyoxylate degradation I
- an oxidized electron carrier + glycolate → A(H2) + glyoxylate in the system. glycolate dehydrogenase;glycolate oxidase (EC 1.1.99.14), encoded by WP_117528583.1 or WP_117528949.1.

glycolate and glyoxylate degradation II
- an oxidized electron carrier + glycolate → A(H2) + glyoxylate in the system. glycolate dehydrogenase;glycolate oxidase (EC 1.1.99.14), encoded by WP_117528583.1 or WP_117528949.1.

glycolate and glyoxylate degradation III
- an oxidized electron carrier + glycolate → A(H2) + glyoxylate in the system. glycolate dehydrogenase;glycolate oxidase (EC 1.1.99.14), encoded by WP_117528583.1 or WP_117528949.1.

muropeptide degradation
- L-alanyl-L-glutamate + H2O → L-glutamate + L-alanine in the system. alanylglutamate dipeptidase (EC 3.4.13.18), encoded by WP_117528835.1.

glycerol degradation I
- ATP + glycerol ⇌ ADP + sn-glycerol 3-phosphate + H+ in the system. glycerol kinase (EC 2.7.1.30), encoded by WP_117528232.1.

CDP-diacylglycerol biosynthesis I
- glycerone phosphate + NADH-P-OR-NOP + H+ → sn-glycerol 3-phosphate + NAD(P)+ in the system. glycerol-3-phosphate dehydrogenase (EC 1.1.1.94), encoded by WP_117528136.1.
- CTP + 1-acyl-2-hexadecenoyl-sn-glycero-3-phosphate + H+ → CDP-DAG + diphosphate in the system. phosphatidate cytidylyltransferase;CTP:phosphatidate cytidyltransferase;CDP-diacylglycerol synthase (EC 2.7.7.41), encoded by WP_117528808.1.

CDP-diacylglycerol biosynthesis II
- glycerone phosphate + NADH-P-OR-NOP + H+ → sn-glycerol 3-phosphate + NAD(P)+ in the system. glycerol-3-phosphate dehydrogenase (EC 1.1.1.94), encoded by WP_117528136.1.
- CTP + 1-acyl-2-hexadecenoyl-sn-glycero-3-phosphate + H+ → CDP-DAG + diphosphate in the system. phosphatidate cytidylyltransferase;CTP:phosphatidate cytidyltransferase;CDP-diacylglycerol synthase (EC 2.7.7.41), encoded by WP_117528808.1.

L-Ndelta-acetylornithine biosynthesis
- ATP + L-glutamate → ADP + gamma-L-glutamyl 5-phosphate in the system. glutamate 5-kinase;gamma-glutamyl kinase (EC 2.7.2.11), encoded by WP_117526760.1.

L-citrulline biosynthesis
- ATP + L-glutamate → ADP + gamma-L-glutamyl 5-phosphate in the system. glutamate 5-kinase;gamma-glutamyl kinase (EC 2.7.2.11), encoded by WP_117526760.1.
- carbamoyl phosphate + L-ornithine ⇌ L-citrulline + H+ + phosphate in the system. L-ornithine carbamoyltransferase;ornithine carbamoyltransferase, catabolic (EC 2.1.3.3), encoded by WP_015515066.1.

L-ornithine biosynthesis II
- ATP + L-glutamate → ADP + gamma-L-glutamyl 5-phosphate in the system. glutamate 5-kinase;gamma-glutamyl kinase (EC 2.7.2.11), encoded by WP_117526760.1.

L-proline biosynthesis I
- ATP + L-glutamate → ADP + gamma-L-glutamyl 5-phosphate in the system. glutamate 5-kinase;gamma-glutamyl kinase (EC 2.7.2.11), encoded by WP_117526760.1.

L-proline biosynthesis III
- ATP + L-glutamate → ADP + gamma-L-glutamyl 5-phosphate in the system. glutamate 5-kinase;gamma-glutamyl kinase (EC 2.7.2.11), encoded by WP_117526760.1.

L-glutamate biosynthesis IV
- 2-oxoglutarate + L-glutamine + NADH + H+ → 2 L-glutamate + NAD+ in the system. glutamate synthase (NADH-dependent) (EC 1.4.1.14), encoded by WP_117527118.1 or WP_117527120.1.

ammonia assimilation cycle I
- 2-oxoglutarate + L-glutamine + NADH + H+ → 2 L-glutamate + NAD+ in the system. glutamate synthase (NADH-dependent) (EC 1.4.1.14), encoded by WP_117527118.1 or WP_117527120.1.

phytate degradation I
- 1D-myo-inositol 1-monophosphate + H2O → myo-inositol + phosphate in the system. inositol-1-phosphate monophosphatase;myo-inositol 1-phosphate monophosphatase;inositol-1(or 4)-monophosphatase;myo-inositol-1-phosphate monophosphatase;inositol-phosphate phosphatase (EC 3.1.3.25), encoded by WP_117529217.1.
- 1D-myo-inositol 2-monophosphate + H2O → myo-inositol + phosphate in the system. myo-inositol-monophosphate phosphohydrolase;inositol monophosphatase (EC 3.1.3.25), encoded by WP_117529217.1.

GDP-glucose biosynthesis
- ATP + D-Glucose → ADP + D-glucose-6-phosphate + H+ in the system. glucokinase;alpha-D-glucopyranose 6-kinase;ATP:D-glucose 6-phosphotransferase;hexokinase (EC 2.7.1.1, 2.7.1.2), encoded by WP_117528200.1.
- alpha-D-glucopyranose 1-phosphate ⇌ D-glucose-6-phosphate in the system. phosphoglucomutase;alpha-phosphoglucomutase (EC 5.4.2.2), encoded by WP_117528855.1.

glucose and glucose-1-phosphate degradation
- ATP + D-Glucose → ADP + D-glucose-6-phosphate + H+ in the system. glucokinase;alpha-D-glucopyranose 6-kinase;ATP:D-glucose 6-phosphotransferase;hexokinase (EC 2.7.1.1, 2.7.1.2), encoded by WP_117528200.1.
- alpha-D-glucopyranose 1-phosphate ⇌ D-glucose-6-phosphate in the system. phosphoglucomutase;alpha-phosphoglucomutase (EC 5.4.2.2), encoded by WP_117528855.1.

sucrose degradation III (sucrose invertase)
- ATP + D-Glucose → ADP + D-glucose-6-phosphate + H+ in the system. glucokinase;alpha-D-glucopyranose 6-kinase;ATP:D-glucose 6-phosphotransferase;hexokinase (EC 2.7.1.1, 2.7.1.2), encoded by WP_117528200.1.
- D-glucose-6-phosphate ⇌ beta-D-fructofuranose 6-phosphate in the system. phosphohexose isomerase;phosphoglucose isomerase;glucose-6-phosphate isomerase;Glucose-6-phosphate isomerase;glucose 6-phosphate isomerase (EC 5.3.1.9), encoded by WP_117527341.1 or WP_117528240.1.

trehalose degradation I (low osmolarity)
- ATP + D-Glucose → ADP + D-glucose-6-phosphate + H+ in the system. glucokinase;alpha-D-glucopyranose 6-kinase;ATP:D-glucose 6-phosphotransferase;hexokinase (EC 2.7.1.1, 2.7.1.2), encoded by WP_117528200.1.

trehalose degradation II (cytosolic)
- ATP + D-Glucose → ADP + D-glucose-6-phosphate + H+ in the system. glucokinase;alpha-D-glucopyranose 6-kinase;ATP:D-glucose 6-phosphotransferase;hexokinase (EC 2.7.1.1, 2.7.1.2), encoded by WP_117528200.1.

trehalose degradation IV
- ATP + D-Glucose → ADP + D-glucose-6-phosphate + H+ in the system. glucokinase;alpha-D-glucopyranose 6-kinase;ATP:D-glucose 6-phosphotransferase;hexokinase (EC 2.7.1.1, 2.7.1.2), encoded by WP_117528200.1.

trehalose degradation V
- ATP + D-Glucose → ADP + D-glucose-6-phosphate + H+ in the system. glucokinase;alpha-D-glucopyranose 6-kinase;ATP:D-glucose 6-phosphotransferase;hexokinase (EC 2.7.1.1, 2.7.1.2), encoded by WP_117528200.1.
- alpha-D-glucopyranose 1-phosphate ⇌ D-glucose-6-phosphate in the system. phosphoglucomutase;alpha-phosphoglucomutase (EC 5.4.2.2), encoded by WP_117528855.1.

glycogen biosynthesis I (from ADP-D-Glucose)
- ATP + alpha-D-glucopyranose 1-phosphate + H+ → ADP-alpha-D-glucose + diphosphate in the system. ADP-glucose pyrophosphorylase;glucose 1-phosphate adenylyltransferase;glucose-1-phosphate adenylyltransferase (EC 2.7.7.27), encoded by WP_117528377.1 or WP_117528378.1.
- alpha-D-glucopyranose 1-phosphate ⇌ D-glucose-6-phosphate in the system. phosphoglucomutase;alpha-phosphoglucomutase (EC 5.4.2.2), encoded by WP_117528855.1.

tetrahydrofolate salvage from 5,10-methenyltetrahydrofolate
- 5-10-METHENYL-THF-GLU-N + H2O ⇌ FORMYL-THF-GLU-N + H+ in the system. methenyl tetrahydrofolate cyclohydrolase;methenyltetrahydrofolate cyclohydrolase;5,10-methenyltetrahydrofolate 5-hydrolase (decyclizing);5,10-methenyl-tetrahydropteroyl-[gamma-Glu] 5-hydrolase (decyclizing) (EC 3.5.4.9), encoded by WP_117526956.1.
- N1-(5-phospho-beta-D-ribosyl)glycinamide + FORMYL-THF-GLU-N ⇌ N2-formyl-N1-(5-phospho-beta-D-ribosyl)glycinamide + H+ + H4PteGlun in the system. phosphoribosylglycinamide formyltransferase (EC 2.1.2.2), encoded by WP_015515044.1.

aminopropylcadaverine biosynthesis
- cadaverine + S-adenosyl 3-(methylsulfanyl)propylamine → S-methyl-5'-thioadenosine + aminopropylcadaverine + H+ in the system. aminopropylcadaverine synthase, encoded by WP_015512847.1.

O-antigen building blocks biosynthesis (E. coli)
- UDP-alpha-D-galactose ⇌ UDP-alpha-D-galactofuranose in the system. UDP-galactopyranose mutase (EC 5.4.99.9), encoded by WP_117529155.1.

UDP-alpha-D-galactofuranose biosynthesis
- UDP-alpha-D-galactose ⇌ UDP-alpha-D-galactofuranose in the system. UDP-galactopyranose mutase (EC 5.4.99.9), encoded by WP_117529155.1.

mycolyl-arabinogalactan-peptidoglycan complex biosynthesis
- UDP-alpha-D-glucose ⇌ UDP-alpha-D-galactose in the system. UDP-glucose 4-epimerase;UDP-galactose 4-epimerase;UDP-D-glucose/UDP-D-galactose 4-epimerase;UDP-glucose-4-epimerase (EC 5.1.3.2), encoded by WP_015512614.1.
- UDP-alpha-D-galactose ⇌ UDP-alpha-D-galactofuranose in the system. UDP-galactopyranose mutase (EC 5.4.99.9), encoded by WP_117529155.1.

superpathway of UDP-glucose-derived O-antigen building blocks biosynthesis
- UDP-alpha-D-glucose ⇌ UDP-alpha-D-galactose in the system. UDP-glucose 4-epimerase;UDP-galactose 4-epimerase;UDP-D-glucose/UDP-D-galactose 4-epimerase;UDP-glucose-4-epimerase (EC 5.1.3.2), encoded by WP_015512614.1.
- UDP-alpha-D-galactose ⇌ UDP-alpha-D-galactofuranose in the system. UDP-galactopyranose mutase (EC 5.4.99.9), encoded by WP_117529155.1.

L-ascorbate degradation I (bacterial, anaerobic)
- L-ascorbate 6-phosphate + H2O → 3-keto-L-gulonate 6-phosphate in the system. L-ascorbate-6-phosphate lactonase, encoded by WP_015512878.1.
- L-xylulose 5-phosphate → L-ribulose 5-phosphate in the system. L-ribulose-5-phosphate 3-epimerase (EC 5.1.3.22), encoded by WP_117528443.1.

D-galactose detoxification
- alpha-D-galactopyranose + ATP ⇌ ADP + alpha-D-galactose 1-phosphate + H+ in the system. galactokinase (EC 2.7.1.6), encoded by WP_015512613.1.
- UDP-alpha-D-glucose ⇌ UDP-alpha-D-galactose in the system. UDP-glucose 4-epimerase;UDP-galactose 4-epimerase;UDP-D-glucose/UDP-D-galactose 4-epimerase;UDP-glucose-4-epimerase (EC 5.1.3.2), encoded by WP_015512614.1.

stachyose degradation
- alpha-D-galactopyranose + ATP ⇌ ADP + alpha-D-galactose 1-phosphate + H+ in the system. galactokinase (EC 2.7.1.6), encoded by WP_015512613.1.
- UDP-alpha-D-glucose ⇌ UDP-alpha-D-galactose in the system. UDP-glucose 4-epimerase;UDP-galactose 4-epimerase;UDP-D-glucose/UDP-D-galactose 4-epimerase;UDP-glucose-4-epimerase (EC 5.1.3.2), encoded by WP_015512614.1.

TCA cycle III (animals)
- (S)-malate ⇌ fumarate + H2O in the system. fumarase;fumarate hydratase;fumarase C;fumarase A;fumarase B (EC 4.2.1.2), encoded by WP_117528542.1.
- acetyl-CoA + oxaloacetate + H2O → citrate + coenzyme A + H+ in the system. citrate synthase (EC 2.3.3.16, 2.3.3.1), encoded by WP_117529307.1.

anaerobic energy metabolism (invertebrates, mitochondrial)
- (S)-malate ⇌ fumarate + H2O in the system. fumarase;fumarate hydratase;fumarase C;fumarase A;fumarase B (EC 4.2.1.2), encoded by WP_117528542.1.

pyruvate fermentation to propanoate I
- (S)-malate ⇌ fumarate + H2O in the system. fumarase;fumarate hydratase;fumarase C;fumarase A;fumarase B (EC 4.2.1.2), encoded by WP_117528542.1.

reductive TCA cycle II
- (S)-malate ⇌ fumarate + H2O in the system. fumarase;fumarate hydratase;fumarase C;fumarase A;fumarase B (EC 4.2.1.2), encoded by WP_117528542.1.
- 2-oxoglutarate + coenzyme A + 2 Oxidized-ferredoxins ⇌ CO2 + H+ + 2 Reduced-ferredoxins + succinyl-CoA in the system. 2-oxoglutarate synthase;2-oxoglutarate:acceptor oxidoreductase;2-oxoglutarate:ferredoxin oxidoreductase (EC 1.2.7.3), encoded by WP_117528576.1 or WP_117528577.1.

superpathway of glyoxylate cycle and fatty acid degradation
- (S)-malate ⇌ fumarate + H2O in the system. fumarase;fumarate hydratase;fumarase C;fumarase A;fumarase B (EC 4.2.1.2), encoded by WP_117528542.1.
- ETR-Quinones + succinate → ETR-Quinols + fumarate in the system. succinate dehydrogenase (quinone) (EC 1.3.5.1), encoded by WP_015512812.1.

D-serine degradation
- 2-iminopropanoate + H2O → ammonium + pyruvate in the system. 2-iminopropanoate deaminase (EC 3.5.99.10), encoded by WP_015515074.1.

L-cysteine degradation II
- 2-iminopropanoate + H2O → ammonium + pyruvate in the system. 2-iminopropanoate deaminase (EC 3.5.99.10), encoded by WP_015515074.1.

L-methionine biosynthesis II (plants)
- 2-iminopropanoate + H2O → ammonium + pyruvate in the system. 2-iminopropanoate deaminase (EC 3.5.99.10), encoded by WP_015515074.1.